A KEGG organism pathway
Organism: Prosthecochloris sp. SCSIO W1103 (Prokaryotes > Bacteria > Chlorobiota > Prosthecochloris)
The steps and any description are KEGG's general ones. This genome's genes are matched to them by orthology.
Only part of this genome's gene assignments is listed here.

## Reactions
  dTDP-glucose => dTDP-4-oxo-6-deoxy-D-glucose. dTDP-glucose <=> dTDP-4-oxo-6-deoxy-D-glucose + H2O (R06513, EC 4.2.1.46). Catalysed by dTDP-glucose 4,6-dehydratase: rfbB (OO005_02870).

This pathway is Biosynthesis of vancomycin group antibiotics - Prosthecochloris sp. SCSIO W1103.
KEGG pathway proi01055
Class: Metabolism > Metabolism of terpenoids and polyketides
